Murein Recycling in Rhodopseudomonas palustris HaA2
Subsystem of EMBL GEMs Rhodopseudomonas palustris HaA2, a genome-scale metabolic model of Rhodopseudomonas palustris HaA2. It holds 30 reactions and 25 genes.
The model file names no subsystems; reactions are grouped by the subsystem or pathway that their identifiers have in BiGG, VMH, KEGG or MetaCyc, so a group may be only a fragment of its pathway.

- H2O + Two disacharide linked murein units, pentapeptide crosslinked tetrapeptide (A2pm->D-ala) (middle of chain) => Two linked disacharide pentapeptide and tetrapeptide murein units (uncrosslinked, middle of chain) in the periplasm. Murein D,D-endopeptidase (murein5px4p) (periplasm), encoded by WP_011438953.1.
- H2O + Three disacharide linked murein units (tetrapeptide crosslinked tetrapeptide (A2pm->D-ala) & tetrapeptide corsslinked tetrapeptide (A2pm->D-ala)) (middle of chain) => Three disacharide linked murein units (tetrapeptide crosslinked tetrapeptide (A2pm->D-ala), one uncrosslinked tetrapaptide) (middle of chain) in the periplasm. Murein D,D-endopeptidase (murein4px4px4p) (periplasm), encoded by WP_011438953.1.
- Three disacharide linked murein units (tetrapeptide crosslinked tetrapeptide (A2pm->D-ala), one uncrosslinked tetrapaptide) (middle of chain) => N-Acetyl-D-glucosamine(anhydrous)N-Acetylmuramyl-tetrapeptide + Two disacharide linked murein units, tetrapeptide corsslinked tetrapeptide (A2pm->D-ala) (middle of chain) in the periplasm. Murein lytic transglycosylase (murein4px4p4p) (periplasm), encoded by WP_011439302.1 or WP_011441121.1 or WP_011441289.1 or WP_011441921.1 or WP_011443387.1.
- N-Acetyl-D-glucosamine(anhydrous)N-Acetylmuramyl-tetrapeptide + H2O => L-alanine-D-glutamate-meso-2,6-diaminoheptanedioate-D-alanine + N-Acetyl-D-glucosamine(anhydrous)N-Acetylmuramic acid in the periplasm. N-Acetyl-D-glucosamine(anhydrous)N-Acetylmuramyl-tetrapeptide amidase (periplasm), encoded by WP_011441894.1.
- ATP [cytosol] + H2O [cytosol] + L-alanine-D-glutamate-meso-2,6-diaminoheptanedioate-D-alanine [periplasm] => L-alanine-D-glutamate-meso-2,6-diaminoheptanedioate-D-alanine [cytosol] + ADP [cytosol] + H+ [cytosol] + Phosphate [cytosol]. Tetrapeptide (LalaDgluMdapDala) transport via ABC system (periplasm), encoded by (WP_011439120.1 and WP_011439127.1 and WP_011440668.1 and WP_011442011.1 and WP_041798282.1) or (WP_011439120.1 and WP_011440668.1 and WP_011441734.1 and WP_011442011.1 and WP_041798282.1).
- L-alanine-D-glutamate-meso-2,6-diaminoheptanedioate-D-alanine + H2O => L-alanine-D-glutamate-meso-2,6-diaminoheptanedioate + D-Alanine in the cytosol. Tetrapeptide L,D-carboxypeptidase, no gene assigned.
- L-alanine-D-glutamate-meso-2,6-diaminoheptanedioate + H2O => Meso-2,6-Diaminoheptanedioate + L-alanine-D-glutamate in the cytosol. L-alanyl-gamma-D-glutamyl-meso-diaminopimelate hydrolase, no gene assigned.
- L-alanine-D-glutamate <=> L-alanine-L-glutamate in the cytosol. L-alanyl-gamma-glutamate epimerase (EC 5.1.1.20), encoded by WP_011440523.1.
- L-alanine-L-glutamate + H2O => L-Alanine + L-Glutamate in the cytosol. L-alanyl-gamma-L-glutamate peptidase (EC 3.4.13.18), no gene assigned.
- L-alanine-D-glutamate-meso-2,6-diaminoheptanedioate + ATP + UDP-N-acetylmuramate => ADP + H+ + Phosphate + UDP-N-acetylmuramoyl-L-alanyl-D-gamma-glutamyl-meso-2,6-diaminopimelate in the cytosol. UDP-N-acetylmuramate:L-alanyl-gamma-D-glutamyl-meso-diaminopimelate ligase, no gene assigned.
- N-Acetyl-D-glucosamine(anhydrous)N-Acetylmuramic acid [periplasm] + H+ [periplasm] => N-Acetyl-D-glucosamine(anhydrous)N-Acetylmuramic acid [cytosol] + H+ [cytosol]. GlcNAc-anhMurNAc transport in via proton symport (periplasm), encoded by WP_011439565.1.
- N-Acetyl-D-glucosamine(anhydrous)N-Acetylmuramic acid + H2O => N-Acetyl-D-glucosamine + 1,6-anhydrous-N-Acetylmuramate in the cytosol. N-Acetyl-D-glucosamine(anhydrous)N-Acetylmuramyl beta -1,4-N-acetylglucosaminidase, encoded by WP_011441635.1.
- N-Acetyl-D-glucosamine + ATP => N-Acetyl-D-glucosamine 6-phosphate + ADP + H+ in the cytosol. N-acetylglucosamine kinase (EC 2.7.1.59), encoded by WP_011440961.1.
- 1,6-anhydrous-N-Acetylmuramate + ATP + H2O => N-acetylmuramate 6-phosphate + ADP + H+ in the cytosol. 1,6-anhydrous-N-Acetylmuramate kinase, encoded by WP_041798266.1.
- N-Acetyl-D-glucosamine(anhydrous)N-Acetylmuramyl-tetrapeptide [periplasm] + H+ [periplasm] => N-Acetyl-D-glucosamine(anhydrous)N-Acetylmuramyl-tetrapeptide [cytosol] + H+ [cytosol]. GlcNAc-anhMurNAc tetrapeptide transport in via proton symport (periplasm), encoded by WP_011439565.1.
- N-Acetyl-D-glucosamine(anhydrous)N-Acetylmuramyl-tetrapeptide + H2O => L-alanine-D-glutamate-meso-2,6-diaminoheptanedioate-D-alanine + N-Acetyl-D-glucosamine(anhydrous)N-Acetylmuramic acid in the cytosol. N-Acetyl-D-glucosamine(anhydrous)N-Acetylmuramyl-tetrapeptide amidase, encoded by WP_011440881.1.
- N-Acetyl-D-glucosamine(anhydrous)N-Acetylmuramyl-tetrapeptide + H2O => N-Acetyl-D-glucosamine + 1,6-anhydrous-N-Acetylmuramyl-tetrapeptide in the cytosol. N-Acetyl-D-glucosamine(anhydrous)N-Acetylmuramyl-tetrapeptide beta -1,4-N-acetylglucosaminidase, encoded by WP_011441635.1.
- 1,6-anhydrous-N-Acetylmuramyl-tetrapeptide + H2O => L-alanine-D-glutamate-meso-2,6-diaminoheptanedioate-D-alanine + 1,6-anhydrous-N-Acetylmuramate in the cytosol. Anhydrous-N-Acetylmuramyl-tetrapeptide amidase, encoded by WP_011440881.1.
- H2O + Two disacharide linked murein units, tetrapeptide corsslinked tetrapeptide (A2pm->D-ala) (middle of chain) => Two linked disacharide tetrapeptide murein units (uncrosslinked, middle of chain) in the periplasm. Murein D,D-endopeptidase (murein4px4p) (periplasm), encoded by WP_011438953.1.
- Two linked disacharide tetrapeptide murein units (uncrosslinked, middle of chain) => 2 N-Acetyl-D-glucosamine(anhydrous)N-Acetylmuramyl-tetrapeptide in the periplasm. Murein lytic transglycosylase (murein4p4p) (periplasm), encoded by WP_011439302.1 or WP_011441121.1 or WP_011441289.1 or WP_011441921.1 or WP_011443387.1.
- H2O + Two disacharide linked murein units, tripeptide crosslinked tripeptide (A2pm->A2pm) (middle of chain) => Two linked disacharide tripeptide murein units (uncrosslinked, middle of chain) in the periplasm. Murein L,D-endopeptidase (murein3px3p) (periplasm), encoded by WP_011439158.1 or WP_011439540.1 or WP_011441889.1 or WP_041798391.1 or WP_041798392.1 or WP_049824728.1.
- Two linked disacharide tripeptide murein units (uncrosslinked, middle of chain) => 2 N-Acetyl-D-glucosamine(anhydrous)N-Acetylmuramyl-tripeptide in the periplasm. Murein lytic transglycosylase (murein3p3p) (periplasm), encoded by WP_011439302.1 or WP_011441121.1 or WP_011441289.1 or WP_011441921.1 or WP_011443387.1.
- N-Acetyl-D-glucosamine(anhydrous)N-Acetylmuramyl-tripeptide + H2O => L-alanine-D-glutamate-meso-2,6-diaminoheptanedioate + N-Acetyl-D-glucosamine(anhydrous)N-Acetylmuramic acid in the periplasm. N-Acetyl-D-glucosamine(anhydrous)N-Acetylmuramyl-tripeptide amidase (periplasm), encoded by WP_011441894.1.
- ATP [cytosol] + H2O [cytosol] + L-alanine-D-glutamate-meso-2,6-diaminoheptanedioate [periplasm] => L-alanine-D-glutamate-meso-2,6-diaminoheptanedioate [cytosol] + ADP [cytosol] + H+ [cytosol] + Phosphate [cytosol]. Tripeptide (LalaDgluMdap) transport via ABC system (periplasm), no gene assigned.
- N-Acetyl-D-glucosamine(anhydrous)N-Acetylmuramyl-tripeptide [periplasm] + H+ [periplasm] => N-Acetyl-D-glucosamine(anhydrous)N-Acetylmuramyl-tripeptide [cytosol] + H+ [cytosol]. GlcNAc-anhMurNAc tripeptide transport in via proton symport (periplasm), encoded by WP_011439565.1.
- N-Acetyl-D-glucosamine(anhydrous)N-Acetylmuramyl-tripeptide + H2O => L-alanine-D-glutamate-meso-2,6-diaminoheptanedioate + N-Acetyl-D-glucosamine(anhydrous)N-Acetylmuramic acid in the cytosol. N-Acetyl-D-glucosamine(anhydrous)N-Acetylmuramyl-tripeptide amidase, encoded by WP_011440881.1.
- N-Acetyl-D-glucosamine(anhydrous)N-Acetylmuramyl-tripeptide + H2O => N-Acetyl-D-glucosamine + 1,6-anhydrous-N-Acetylmuramyl-tripeptide in the cytosol. N-Acetyl-D-glucosamine(anhydrous)N-Acetylmuramyl-tripeptide beta -1,4-N-acetylglucosaminidase, encoded by WP_011441635.1.
- 1,6-anhydrous-N-Acetylmuramyl-tripeptide + H2O => L-alanine-D-glutamate-meso-2,6-diaminoheptanedioate + 1,6-anhydrous-N-Acetylmuramate in the cytosol. Anhydrous-N-Acetylmuramyl-tripeptide amidase, encoded by WP_011440881.1.
- H2O + Two disacharide linked murein units, pentapeptide corsslinked tripeptide (A2pm->A2pm) (middle of chain) => Two linked disacharide pentapeptide and tripeptide murein units (uncrosslinked, middle of chain) in the periplasm. Murein L,D-endopeptidase (murein5px3p) (periplasm), encoded by WP_011439158.1 or WP_011439540.1 or WP_011441889.1 or WP_041798391.1 or WP_041798392.1 or WP_049824728.1.
- Two linked disacharide tetrapeptide and tripeptide murein units (uncrosslinked, middle of chain) => N-Acetyl-D-glucosamine(anhydrous)N-Acetylmuramyl-tripeptide + N-Acetyl-D-glucosamine(anhydrous)N-Acetylmuramyl-tetrapeptide in the periplasm. Murein lytic transglycosylase (murein4p3p) (periplasm), encoded by WP_011439302.1 or WP_011441121.1 or WP_011441289.1 or WP_011441921.1 or WP_011443387.1.